Pathway: Biosynthesis of amino acids - Melitaea cinxia (Glanville fritillary)
KEGG pathway mcix01230
Organism: Melitaea cinxia (Glanville fritillary) (Eukaryotes > Animals > Insects > Lepidoptera)
The steps and any description are KEGG's general ones. This genome's genes are matched to them by orthology.
Class: Pathway map

This map presents a modular architecture of the biosynthesis pathways of twenty amino acids, which may be viewed as consisting of the core part and its extensions. The core part is the KEGG module for conversion of three-carbon compounds from glyceraldehyde-3P to pyruvate, together with the pathways around serine and glycine. This KEGG module is the most conserved one in the KEGG MODULE database and is found in almost all the completely sequenced genomes. The extensions are the pathways containing the reaction modules RM001, RM033, RM032, and RM002 for biosynthesis of branched-chain amino acids (left) and basic amino acids (bottom), and the pathways for biosynthesis of histidine and aromatic amino acids (top right). It is interesting to note that the so-called essential amino acids that cannot be synthesized in human and other organisms generally appear in these extensions. Furthermore, the bottom extension of basic amino acids appears to be most divergent containing multiple pathways for lysine biosynthesis and multiple gene sets for arginine biosynthesis.

Glycolysis, core module involving three-carbon compounds (module M00002, complete in this genome):
1) Glycerone phosphate <=> D-Glyceraldehyde 3-phosphate. D-Glyceraldehyde 3-phosphate <=> Glycerone phosphate (R01015, EC 5.3.1.1). Catalysed by triosephosphate isomerase (TIM): Tpi (123668655).
2) D-Glyceraldehyde 3-phosphate <=> 3-Phospho-D-glyceroyl phosphate. D-Glyceraldehyde 3-phosphate + Orthophosphate + NAD+ <=> 3-Phospho-D-glyceroyl phosphate + NADH + H+ (R01061, EC 1.2.1.12). Catalysed by glyceraldehyde 3-phosphate dehydrogenase (phosphorylating): 123660398.
3) 3-Phospho-D-glyceroyl phosphate <=> 3-Phospho-D-glycerate. ATP + 3-Phospho-D-glycerate <=> ADP + 3-Phospho-D-glyceroyl phosphate (R01512, EC 2.7.2.3). Catalysed by phosphoglycerate kinase: Pgk (123665800).
4) 3-Phospho-D-glycerate <=> 2-Phospho-D-glycerate. 2-Phospho-D-glycerate <=> 3-Phospho-D-glycerate (R01518, EC 5.4.2.11). Catalysed by 2,3-bisphosphoglycerate-dependent phosphoglycerate mutase: Pglym (123663535).
5) 2-Phospho-D-glycerate <=> Phosphoenolpyruvate. 2-Phospho-D-glycerate <=> Phosphoenolpyruvate + H2O (R00658, EC 4.2.1.11). Catalysed by enolase 1/2/3: Eno (123656716), 123668650.
6) Phosphoenolpyruvate => Pyruvate. ATP + Pyruvate <=> ADP + Phosphoenolpyruvate (R00200, EC 2.7.1.40). Catalysed by pyruvate kinase: 123655053, 123655225, 123655383, 123669261.

Pentose phosphate pathway, non-oxidative phase, fructose-6P => ribose-5P (module M00007, complete in this genome):
1) D-Fructose 6-phosphate + D-Glyceraldehyde 3-phosphate <=> D-Erythrose 4-phosphate + D-Xylulose 5-phosphate (R01067, EC 2.2.1.1). Catalysed by transketolase: 123664092.
2) D-Erythrose 4-phosphate + D-Fructose 6-phosphate <=> Sedoheptulose 7-phosphate + D-Glyceraldehyde 3-phosphate. Sedoheptulose 7-phosphate + D-Glyceraldehyde 3-phosphate <=> D-Erythrose 4-phosphate + D-Fructose 6-phosphate (R08575, EC 2.2.1.2). Catalysed by transaldolase: Taldo (123670195).
3) Sedoheptulose 7-phosphate + D-Glyceraldehyde 3-phosphate <=> D-Ribose 5-phosphate + D-Xylulose 5-phosphate (R01641, EC 2.2.1.1). Catalysed by transketolase: 123664092.
4) D-Xylulose 5-phosphate <=> D-Ribulose 5-phosphate. D-Ribulose 5-phosphate <=> D-Xylulose 5-phosphate (R01529, EC 5.1.3.1). Catalysed by ribulose-phosphate 3-epimerase: Rpe (123655286).
5) D-Ribulose 5-phosphate <=> D-Ribose 5-phosphate. D-Ribose 5-phosphate <=> D-Ribulose 5-phosphate (R01056, EC 5.3.1.6). Catalysed by ribose 5-phosphate isomerase A: Rpi (123669880).

Citrate cycle, first carbon oxidation, oxaloacetate => 2-oxoglutarate (module M00010, complete in this genome):
1) Oxaloacetate + Acetyl-CoA => Citrate. Citrate + CoA <=> Acetyl-CoA + H2O + Oxaloacetate (R00351, EC 2.3.3.1). Catalysed by citrate synthase: kdn (123669033).
2) Citrate => Isocitrate. Citrate <=> cis-Aconitate + H2O (R01325, EC 4.2.1.3). Catalysed by aconitate hydratase: mAcon1 (123656987), 123666132. Then: Isocitrate <=> cis-Aconitate + H2O (R01900, EC 4.2.1.3). Catalysed by aconitate hydratase: mAcon1, 123666132. Alternatively: Citrate <=> Isocitrate (R01324, EC 4.2.1.3). Catalysed by aconitate hydratase: mAcon1, 123666132.
3) Isocitrate => 2-Oxoglutarate. Isocitrate + NADP+ <=> Oxalosuccinate + NADPH + H+ (R01899, EC 1.1.1.42). Catalysed by isocitrate dehydrogenase: Idh (123653618), 123659356. Then: Oxalosuccinate <=> 2-Oxoglutarate + CO2 (R00268, EC 1.1.1.42). Catalysed by isocitrate dehydrogenase: Idh, 123659356. Alternatively: Isocitrate + NADP+ <=> 2-Oxoglutarate + CO2 + NADPH + H+ (R00267, EC 1.1.1.42). Catalysed by isocitrate dehydrogenase: Idh, 123659356. Alternatively: Isocitrate + NAD+ <=> 2-Oxoglutarate + CO2 + NADH + H+ (R00709, EC 1.1.1.41). Catalysed by isocitrate dehydrogenase (NAD+): Idh3a (123659059), Idh3b (123665077), Idh3g (123668208).

Serine biosynthesis, glycerate-3P => serine (module M00020, complete in this genome):
1) 3-Phospho-D-glycerate <=> 3-Phosphonooxypyruvate. 3-Phospho-D-glycerate + NAD+ <=> 3-Phosphonooxypyruvate + NADH + H+ (R01513, EC 1.1.1.95). Catalysed by D-3-phosphoglycerate dehydrogenase / 2-oxoglutarate reductase: 123669049.
2) 3-Phosphonooxypyruvate <=> O-Phospho-L-serine. O-Phospho-L-serine + 2-Oxoglutarate <=> 3-Phosphonooxypyruvate + L-Glutamate (R04173, EC 2.6.1.52). Catalysed by phosphoserine aminotransferase: Psat1 (123655339).
3) O-Phospho-L-serine => L-Serine. O-Phospho-L-serine + H2O <=> L-Serine + Orthophosphate (R00582, EC 3.1.3.3). Catalysed by phosphoserine phosphatase: aay (123656363).

Proline biosynthesis, glutamate => proline (module M00015, complete in this genome):
1) L-Glutamate => L-Glutamyl 5-phosphate. ATP + L-Glutamate <=> ADP + L-Glutamyl 5-phosphate (R00239, EC 2.7.2.11). Catalysed by delta-1-pyrroline-5-carboxylate synthetase: P5CS (123658339).
2) L-Glutamyl 5-phosphate => L-Glutamate 5-semialdehyde. L-Glutamate 5-semialdehyde + Orthophosphate + NADP+ <=> L-Glutamyl 5-phosphate + NADPH + H+ (R03313, EC 1.2.1.41). Catalysed by delta-1-pyrroline-5-carboxylate synthetase: P5CS.
3) L-Glutamate 5-semialdehyde => (S)-1-Pyrroline-5-carboxylate. L-Glutamate 5-semialdehyde <=> (S)-1-Pyrroline-5-carboxylate + H2O (R03314). Non-enzymatic.
4) (S)-1-Pyrroline-5-carboxylate => L-Proline. L-Proline + NADP+ <=> (S)-1-Pyrroline-5-carboxylate + NADPH + H+ (R01251, EC 1.5.1.2). Catalysed by pyrroline-5-carboxylate reductase: P5cr (123657828), P5cr-2 (123666512).

Arginine biosynthesis, ornithine => arginine (module M00844, complete in this genome):
1) Carbamoyl phosphate + L-Ornithine => L-Citrulline. Carbamoyl phosphate + L-Ornithine <=> Orthophosphate + L-Citrulline (R01398, EC 2.1.3.3). Catalysed by ornithine carbamoyltransferase: 123665014.
2) L-Citrulline + L-Aspartate => N-(L-Arginino)succinate. ATP + L-Citrulline + L-Aspartate <=> AMP + Diphosphate + N-(L-Arginino)succinate (R01954, EC 6.3.4.5). Catalysed by argininosuccinate synthase: Ass (123660985).
3) N-(L-Arginino)succinate => L-Arginine + Fumarate. N-(L-Arginino)succinate <=> Fumarate + L-Arginine (R01086, EC 4.3.2.1). Catalysed by argininosuccinate lyase: Argl (123653572).

Cysteine biosynthesis, homocysteine + serine => cysteine (module M00338, complete in this genome):
1) L-Serine + L-Homocysteine => L-Cystathionine. L-Serine + L-Homocysteine <=> L-Cystathionine + H2O (R01290, EC 4.2.1.22). Catalysed by cystathionine beta-synthase: 123662033, 123662482.
2) L-Cystathionine => L-Cysteine. L-Cystathionine + H2O <=> L-Cysteine + Ammonia + 2-Oxobutanoate (R01001, EC 4.4.1.1). Catalysed by cystathionine gamma-lyase: Cth (123669968).

Further reactions:
- 3-Methyl-2-oxobutanoic acid <=> L-Valine. L-Valine + 2-Oxoglutarate <=> 3-Methyl-2-oxobutanoic acid + L-Glutamate (R01214, EC 2.6.1.42). Catalysed by branched-chain amino acid aminotransferase: Bcat (123670401).
- (S)-3-Methyl-2-oxopentanoic acid <=> L-Isoleucine. L-Isoleucine + 2-Oxoglutarate <=> (S)-3-Methyl-2-oxopentanoic acid + L-Glutamate (R02199, EC 2.6.1.42). Catalysed by branched-chain amino acid aminotransferase: Bcat.
- L-Threonine => 2-Oxobutanoate. L-Threonine <=> 2-Oxobutanoate + Ammonia (R00996, EC 4.3.1.19). Catalysed by threonine dehydratase: 123662469, 123662470, 123662472.
- L-Methionine => S-Adenosyl-L-methionine. Orthophosphate + Diphosphate + S-Adenosyl-L-methionine <=> ATP + L-Methionine + H2O (R00177, EC 2.5.1.6). Catalysed by S-adenosylmethionine synthetase: Sam-S (123655375).
- N-Acetylornithine => L-Ornithine. N-Acetylornithine + H2O <=> Acetate + L-Ornithine (R00669, EC 3.5.1.14). Catalysed by aminoacylase: 123655546, 123655584, 123658639.
- L-Arginine => L-Ornithine + Urea. L-Arginine + H2O <=> L-Ornithine + Urea (R00551, EC 3.5.3.1). Catalysed by arginase: arg (123665125).
- D-Fructose 6-phosphate <=> D-Fructose 1,6-bisphosphate. ATP + D-Fructose 6-phosphate <=> ADP + D-Fructose 1,6-bisphosphate (R00756, EC 2.7.1.11). Catalysed by 6-phosphofructokinase 1: Pfk (123656724).
- D-Fructose 1,6-bisphosphate <=> D-Glyceraldehyde 3-phosphate. D-Fructose 1,6-bisphosphate <=> Glycerone phosphate + D-Glyceraldehyde 3-phosphate (R01068, EC 4.1.2.13). Catalysed by fructose-bisphosphate aldolase, class I: Ald1 (123663369), 123663413.
- Phenylpyruvate => L-Phenylalanine. L-Phenylalanine + 2-Oxoglutarate <=> Phenylpyruvate + L-Glutamate (R00694, EC 2.6.1.1). Catalysed by aspartate aminotransferase, cytoplasmic: Got1 (123663091); aspartate aminotransferase, mitochondrial: Got2 (123669540).
- 3-(4-Hydroxyphenyl)pyruvate => L-Tyrosine. L-Tyrosine + 2-Oxoglutarate <=> 3-(4-Hydroxyphenyl)pyruvate + L-Glutamate (R00734, EC 2.6.1.1). Catalysed by aspartate aminotransferase, cytoplasmic: Got1; aspartate aminotransferase, mitochondrial: Got2.
- D-Ribose 5-phosphate => 5-Phospho-alpha-D-ribose 1-diphosphate. ATP + D-Ribose 5-phosphate <=> AMP + 5-Phospho-alpha-D-ribose 1-diphosphate (R01049, EC 2.7.6.1). Catalysed by ribose-phosphate pyrophosphokinase: Prps (123658855), 123659041.
- Pyruvate => Oxaloacetate. ATP + Pyruvate + HCO3- <=> ADP + Orthophosphate + Oxaloacetate (R00344, EC 6.4.1.1). Catalysed by pyruvate carboxylase: PCB (123661020).
- L-Aspartate <=> Oxaloacetate. L-Aspartate + 2-Oxoglutarate <=> Oxaloacetate + L-Glutamate (R00355, EC 2.6.1.1). Catalysed by aspartate aminotransferase, cytoplasmic: Got1; aspartate aminotransferase, mitochondrial: Got2.
- L-Aspartate => L-Asparagine. ATP + L-Aspartate + L-Glutamine + H2O <=> AMP + Diphosphate + L-Asparagine + L-Glutamate (R00578, EC 6.3.5.4). Catalysed by asparagine synthase (glutamine-hydrolysing): AsnS (123658398), 123658427.
- L-Glutamate => L-Glutamine. ATP + L-Glutamate + Ammonia <=> ADP + Orthophosphate + L-Glutamine (R00253, EC 6.3.1.2). Catalysed by glutamine synthetase: 123653399, 123653693, 123654667, 123669002.
- L-Threonine <=> Glycine. L-Threonine <=> Glycine + Acetaldehyde (R00751, EC 4.1.2.48). Catalysed by threonine aldolase: 123656881.
- Glycine <=> L-Serine. 5,10-Methylenetetrahydrofolate + Glycine + H2O <=> Tetrahydrofolate + L-Serine (R00945, EC 2.1.2.1). Catalysed by glycine hydroxymethyltransferase: Shmt (123656944).
- L-Serine => Pyruvate. L-Serine <=> Pyruvate + Ammonia (R00220, EC 4.3.1.19). Catalysed by threonine dehydratase: 123662469, 123662470, 123662472.
- 2-Oxoglutarate <=> L-Glutamate. L-Alanine + 2-Oxoglutarate <=> Pyruvate + L-Glutamate (R00258, EC 2.6.1.2). Catalysed by alanine transaminase: 123659864.
- (S)-1-Pyrroline-5-carboxylate => L-Proline. L-Proline + NAD+ <=> (S)-1-Pyrroline-5-carboxylate + NADH + H+ (R01248, EC 1.5.1.2). Catalysed by pyrroline-5-carboxylate reductase: P5cr, P5cr-2.
- L-Phenylalanine => L-Tyrosine. Tetrahydrobiopterin + L-Phenylalanine + Oxygen <=> Dihydrobiopterin + L-Tyrosine + H2O (R01795, EC 1.14.16.1). Catalysed by phenylalanine-4-hydroxylase: 123668470.
- L-Leucine <=> 4-Methyl-2-oxopentanoate. L-Leucine + 2-Oxoglutarate <=> 4-Methyl-2-oxopentanoate + L-Glutamate (R01090, EC 2.6.1.42). Catalysed by branched-chain amino acid aminotransferase: Bcat.

Other genes on the map:
- 123654185: LOW QUALITY PROTEIN: glutamate synthase 1 [NADH], chloroplastic-like [K00264; EC 1.4.1.14]

Modules complete in this genome:
- Serine biosynthesis, glycerate-3P => serine (M00020)
- Cysteine biosynthesis, homocysteine + serine => cysteine (M00338)
- Citrate cycle, first carbon oxidation, oxaloacetate => 2-oxoglutarate (M00010)
- Glycolysis, core module involving three-carbon compounds (M00002)
- PRPP biosynthesis, ribose-5P => PRPP (M00005)
- Pentose phosphate pathway, non-oxidative phase, fructose-6P => ribose-5P (M00007)
- Proline biosynthesis, glutamate => proline (M00015)
- Arginine biosynthesis, ornithine => arginine (M00844)
